Tryptophan metabolism in Pseudomonas aeruginosa PAO1
Subsystem of model (cdalldorf/coralme), a genome-scale metabolic model of Pseudomonas aeruginosa PAO1. It holds 3 reactions and 3 genes.
The model file names no subsystems; reactions are grouped by the subsystem or pathway that their identifiers have in BiGG, VMH, KEGG or MetaCyc, so a group may be only a fragment of its pathway.

1. L-tryptophan:oxygen 2,3-oxidoreductase (decyclizing) (rxn00478), EC 1.13.11.11
   O2 + L-Tryptophan => N-Formylkynurenine  (cytosol)
   Genes: kynA [PA2579]

2. N-Formyl-L-kynurenine amidohydrolase (rxn01437), EC 3.5.1.9
   N-Formylkynurenine + H2O <=> L-Kynurenine + Formate + H+  (cytosol)
   Genes: kynB [PA2081]

3. L-Kynurenine hydrolase (rxn00728), EC 3.7.1.3
   L-Kynurenine + H2O => L-Alanine + Anthranilate + H+  (cytosol)
   Genes: kynU [PA2080]